# Cardiolipin Biosynthesis CL(16:0/14:0/16:1(9Z)/16:0) (SMP0205689)

Organism: Homo sapiens
Category: Metabolite Pathway / Metabolic

## Reactions among these elements
1. Dihydroxyacetone phosphate + NADH => Glycerol 3-phosphate + NAD; catalyst: Glycerol-3-phosphate dehydrogenase [NAD(+)], cytoplasmic (GPD1)

## Proteins
Glycerol-3-phosphate dehydrogenase [NAD(+)], cytoplasmic (GPD1, P21695); 1-Acyl-sn-glycerol-3-phosphate acyltransferase epsilon (AGPAT5, Q9NUQ2); Phosphatidate cytidylyltransferase 2 (CDS2, O95674); CDP-diacylglycerol--glycerol-3-phosphate 3-phosphatidyltransferase, mitochondrial (PGS1, Q32NB8); Phosphatidylglycerophosphatase and protein-tyrosine phosphatase 1 (PTPMT1, Q8WUK0); Cardiolipin synthase (CRLS1, Q9UJA2); Glycerol-3-phosphate acyltransferase

## Genes in the diagram
GPAM

## Metabolites
CDP-DG(16:0/14:0); CDP-DG(16:1(9Z)/16:0); Coenzyme A; Cytidine monophosphate; Cytidine triphosphate; Dihydroxyacetone phosphate; Glycerol 3-phosphate; Hydrogen Ion; LysoPA(16:0/0:0); NAD; NADH; PA(16:0/14:0); PG(16:0/16:0); PGP(16:0/14:0); Phosphate; Pyrophosphate; Tetradecanoyl-CoA ; Water

## Summary
Cardiolipin (CL) is an important component of the inner mitochondrial membrane where it constitutes about 20% of the total lipid composition. It is essential for the optimal function of numerous enzymes that are involved in mitochondrial energy metabolism (Wikipedia). Cardiolipin biosynthesis occurs mainly in the mitochondria, but there also exists an alternative synthesis route for CDP-diacylglycerol that takes place in the endoplasmic reticulum. This second route may supplement this pathway. All membrane-localized enzymes are coloured dark green in the image. First, dihydroxyacetone phosphate (or glycerone phosphate) from glycolysis is used by the cytosolic enzyme glycerol-3-phosphate dehydrogenase [NAD(+)] to synthesize sn-glycerol 3-phosphate. Second, the mitochondrial outer membrane enzyme glycerol-3-phosphate acyltransferase esterifies an acyl-group to the sn-1 position of sn-glycerol 3-phosphate to form 1-acyl-sn-glycerol 3-phosphate (lysophosphatidic acid or LPA). Third, the enzyme 1-acyl-sn-glycerol-3-phosphate acyltransferase converts LPA into phosphatidic acid (PA or 1,2-diacyl-sn-glycerol 3-phosphate) by esterifying an acyl-group to the sn-2 position of the glycerol backbone. PA is then transferred to the inner mitochondrial membrane to continue cardiolipin synthesis. Fourth, magnesium-dependent phosphatidate cytidylyltransferase catalyzes the conversion of PA into CDP-diacylglycerol. Fifth, CDP-diacylglycerol--glycerol-3-phosphate 3-phosphatidyltransferase synthesizes phosphatidylglycerophosphate (PGP). Sixth, phosphatidylglycerophosphatase and protein-tyrosine phosphatase dephosphorylates PGP to form phosphatidylglycerol (PG). Last, cardiolipin synthase catalyzes the synthesis of cardiolipin by transferring a phosphatidyl group from a second CDP-diacylglycerol to PG. It requires a divalent metal cation cofactor.

## References
PMID 16678169, PMID 21173190, PMID 22409430, PMID 18238778, PMID 16460752, PMID 24549054, PMID 7772607, PMID 14702039, PMID 17974005